One subsystem of P1_G5 (Mvgnu/glyclact), a genome-scale metabolic model of an organism or community that the file does not name: 3 reactions and 5 genes.
The model file names no subsystems; reactions are grouped by the subsystem or pathway that their identifiers have in BiGG, VMH, KEGG or MetaCyc, so a group may be only a fragment of its pathway.

1. Dehydrogluconokinase, EC 2.7.1.13
   2-Dehydro-D-gluconate + ATP + 2 H+ -> 6-Phospho-2-dehydro-D-gluconate + ADP  (cytosol)
   Genes: IMGEGHBA_02536

2. Phosphogluconate 2 dehydrogenase, EC 1.1.1.43
   6-Phospho-2-dehydro-D-gluconate + NADPH <-> 6-Phospho-D-gluconate + 2 H+ + NADP+  (cytosol)
   Genes: IMGEGHBA_01473

3. Gluconate 2 dehydrogenase  periplasm
   D-Gluconate [periplasm] + Ubiquinone-8 [cytosol] <-> 2-Dehydro-D-gluconate [periplasm] + Ubiquinol-8 [cytosol]
   Genes: IMGEGHBA_02793 and IMGEGHBA_02794 and IMGEGHBA_02795

Genes: IMGEGHBA_02536, IMGEGHBA_02793, IMGEGHBA_02794, IMGEGHBA_02795, IMGEGHBA_01473

Subsystem: Glycolysis